1465490.0 (lanl/friendlyNets): Starch and sucrose metabolism
Organism: Parafilimonas terrae
7 reactions and 11 genes.
The model file names no subsystems; reactions are grouped by the subsystem or pathway that their identifiers have in BiGG, VMH, KEGG or MetaCyc, so a group may be only a fragment of its pathway.

1. Trehalose-6-phosphate phosphohydrolase, EC 3.1.3.12
   Trehalose 6-phosphate + H2O => Phosphate + TRHL  (cytosol)
   Genes: MBE7204640.1

2. Maltose alpha-D-glucosylmutase, EC 5.4.99.16
   Maltose <=> TRHL  (cytosol)
   Genes: MBE7202843.1 or MBE7204656.1 or MBE7198504.1

3. Maltodextrin glucosidase (maltotriose), EC 2.4.1.8, 3.2.1.20
   Amylotriose + H2O <=> D-Glucose + Maltose  (cytosol)
   Genes: MBE7199313.1

4. Maltose:phosphate 1-beta-D-glucosyltransferase, EC 2.4.1.8
   Phosphate + Maltose <=> beta-D-Glucose 1-phosphate + D-Glucose  (cytosol)
   Genes: MBE7202004.1 or MBE7199314.1 or MBE7202684.1

5. maltose glucohydrolase, EC 3.2.1.20
   Maltose + H2O => 2 D-Glucose  (cytosol)
   Genes: MBE7199313.1 or MBE7200183.1

6. CTP:alpha-D-glucose-1-phosphate cytidylyltransferase, EC 2.7.7.33
   CTP + Glucose-1-phosphate => PPi + CDP-glucose  (cytosol)
   Genes: MBE7198488.1

7. cellobiose glucohydrolase, EC 3.2.1.21, 3.2.1.74
   CELB + H2O => 2 D-Glucose  (cytosol)
   Genes: MBE7199282.1

Genes: MBE7199313.1, MBE7200183.1, MBE7202843.1, MBE7204656.1, MBE7198504.1, MBE7202004.1, MBE7199314.1, MBE7202684.1, MBE7204640.1, MBE7198488.1, MBE7199282.1